AGORA2 Lactobacillus rhamnosus GG ATCC 53103: Nucleotide salvage pathway
Organism: Lactobacillus rhamnosus GG ATCC 53103
4 reactions and 4 genes.
Reactions are grouped by the subsystem they have in other AGORA2 strains.

- Adenine + 5-Phospho-alpha-D-ribose 1-diphosphate → AMP + Diphosphate in the cytoplasm. Adenine Phosphoribosyltransferase (EC 2.4.2.7, 2.4.2.8), encoded by 568703.33.peg.1598.
- Guanine + 5-Phospho-alpha-D-ribose 1-diphosphate → GMP + Diphosphate in the cytoplasm. Guanine Phosphoribosyltransferase (EC 2.4.2.22, 2.4.2.7, 2.4.2.8), encoded by 568703.33.peg.2526.
- Hypoxanthine + 5-Phospho-alpha-D-ribose 1-diphosphate → IMP + Diphosphate in the cytoplasm. Hypoxanthine Phosphoribosyltransferase (Hypoxanthine) (EC 2.4.2.8), encoded by 568703.33.peg.2526.
- 5-Phospho-alpha-D-ribose 1-diphosphate + uracil → Diphosphate + UMP in the cytoplasm. uracil phosphoribosyltransferase (EC 2.4.2.9), encoded by (568703.33.peg.1166 or 568703.33.peg.1459) and 568703.33.peg.1459.

Genes: 568703.33.peg.1598, 568703.33.peg.2526, 568703.33.peg.1166, 568703.33.peg.1459